De Novo Triacylglycerol Biosynthesis TG(20:0/22:5(4Z,7Z,10Z,13Z,16Z)/20:5(5Z,8Z,11Z,14Z,17Z)) (SMP0152938)

Organism: Bos taurus
Category: Metabolite Pathway / Metabolic
Propagated by homology from SMP0019337

Description:
A triglyceride (TG, triacylglycerol, TAG, or triacylglyceride) is an ester derived from glycerol and three fatty acids. Triglycerides are the main constituents of body fat in humans and other animals, as well as vegetable fat. They are also present in the blood to enable the bidirectional transference of adipose fat and blood glucose from the liver, and are a major component of human skin oils. (Wikipedia) De novo biosynthesis of triglycerides is also known as the phosphatidic acid pathway, and it is mainly associated with the liver and adipose tissue. All membrane-localized enzymes are coloured dark green in the image. First, dihydroxyacetone phosphate (or glycerone phosphate) from glycolysis is used by the cytosolic enzyme glycerol-3-phosphate dehydrogenase [NAD(+)] to synthesize sn-glycerol 3-phosphate. Second, the mitochondrial outer membrane enzyme glycerol-3-phosphate acyltransferase esterifies an acyl-group to the sn-1 position of sn-glycerol 3-phosphate to form 1-acyl-sn-glycerol 3-phosphate (lysophosphatidic acid or LPA). The next three steps are localized to the endoplasmic reticulum membrane. The enzyme 1-acyl-sn-glycerol-3-phosphate acyltransferase converts LPA into phosphatidic acid (1,2-diacyl-sn-glycerol 3-phosphate) by esterifying an acyl-group to the sn-2 position of the glycerol backbone. Next, magnesium-dependent phosphatidate phosphatase catalyzes the conversion of phosphatidic acid into diacylglycerol. Last, the enzyme diacylglycerol O-acyltransferase synthesizes triacylglycerol from diacylglycerol and a fatty acyl-CoA.

Proteins:
Glycerol-3-phosphate dehydrogenase [NAD(+)], cytoplasmic (GPD1, Q5EA88)

Metabolites:
Coenzyme A; DG(20:0/22:5(4Z,7Z,10Z,13Z,16Z)/0:0); Dihydroxyacetone phosphate; Eicosanoyl-CoA; Eicosapentaenoyl-CoA; Glycerol 3-phosphate; Hydrogen Ion; LysoPA(20:0/0:0); NAD; NADH; Osbondoyl-CoA; PA(20:0/22:5(4Z,7Z,10Z,13Z,16Z)); Phosphate; TG(20:0/22:5(4Z,7Z,10Z,13Z,16Z)/20:5(5Z,8Z,11Z,14Z,17Z)); Water

Reactions among these elements:
1. Dihydroxyacetone phosphate + NADH => Glycerol 3-phosphate + NAD; enzyme: Glycerol-3-phosphate dehydrogenase [NAD(+)], cytoplasmic (GPD1)
2. Eicosanoyl-CoA + Glycerol 3-phosphate => Coenzyme A + LysoPA(20:0/0:0); enzyme: Glycerol-3-phosphate acyltransferase (GNPAT)
3. LysoPA(20:0/0:0) + Osbondoyl-CoA => Coenzyme A + PA(20:0/22:5(4Z,7Z,10Z,13Z,16Z)); enzyme: 1-Acyl-sn-glycerol-3-phosphate acyltransferase (AGPAT1)
4. PA(20:0/22:5(4Z,7Z,10Z,13Z,16Z)) + Water => DG(20:0/22:5(4Z,7Z,10Z,13Z,16Z)/0:0) + Phosphate; enzyme: Phosphatidate phosphatase
5. DG(20:0/22:5(4Z,7Z,10Z,13Z,16Z)/0:0) + Eicosapentaenoyl-CoA => TG(20:0/22:5(4Z,7Z,10Z,13Z,16Z)/20:5(5Z,8Z,11Z,14Z,17Z)) + Coenzyme A; enzyme: Diacylglycerol O-acyltransferase

References:
PMID 16305752, PMID 16276094, PMID 11860120, PMID 19393038, PMID 11827942, PMID 12077321